De Novo Triacylglycerol Biosynthesis TG(i-24:0/a-15:0/i-14:0) (SMP0111788, PW112831)

Organism: Bos taurus
Category: Metabolic
Propagated by homology from PW043780

Summary
A triglyceride (TG, triacylglycerol, TAG, or triacylglyceride) is an ester derived from glycerol and three fatty acids. Triglycerides are the main constituents of body fat in humans and other animals, as well as vegetable fat. They are also present in the blood to enable the bidirectional transference of adipose fat and blood glucose from the liver, and are a major component of human skin oils (Wikipedia). De novo biosynthesis of triglycerides is also known as the phosphatidic acid pathway, and it is mainly associated with the liver and adipose tissue. All membrane-localized enzymes are coloured dark green in the image. First, dihydroxyacetone phosphate (or glycerone phosphate) from glycolysis is used by the cytosolic enzyme glycerol-3-phosphate dehydrogenase [NAD(+)] to synthesize sn-glycerol 3-phosphate. Second, the mitochondrial outer membrane enzyme glycerol-3-phosphate acyltransferase esterifies an acyl-group to the sn-1 position of sn-glycerol 3-phosphate to form 1-acyl-sn-glycerol 3-phosphate (lysophosphatidic acid or LPA). The next three steps are localized to the endoplasmic reticulum membrane. The enzyme 1-acyl-sn-glycerol-3-phosphate acyltransferase converts LPA into phosphatidic acid (1,2-diacyl-sn-glycerol 3-phosphate) by esterifying an acyl-group to the sn-2 position of the glycerol backbone. Next, magnesium-dependent phosphatidate phosphatase catalyzes the conversion of phosphatidic acid into diacylglycerol. Last, the enzyme diacylglycerol O-acyltransferase synthesizes triacylglycerol from diacylglycerol and a fatty acyl-CoA.

Steps
1. NADH + Dihydroxyacetone phosphate + Hydrogen Ion => NAD + Glycerol 3-phosphate; catalysed by Glycerol-3-phosphate dehydrogenase [NAD(+)], cytoplasmic (GPD1)
2. Isotetracosanoyl-CoA + Glycerol 3-phosphate => Coenzyme A + LPA(i-24:0/0:0); catalysed by Dihydroxyacetone phosphate acyltransferase (GNPAT)
3. Transport: LPA(i-24:0/0:0) [Mitochondrial Outer Membrane] => LPA(i-24:0/0:0) [Endoplasmic Reticulum Membrane]
4. Anteisopentadecanoyl-CoA + LPA(i-24:0/0:0) => Coenzyme A + PA(i-24:0/a-15:0); catalysed by 1-acyl-sn-glycerol-3-phosphate acyltransferase alpha (AGPAT1)
5. PA(i-24:0/a-15:0) + Water => DG(i-24:0/a-15:0/0:0) + Phosphate; catalysed by Lipin 1 (LPIN1)
6. Isotetradecanoyl-CoA + DG(i-24:0/a-15:0/0:0) => Coenzyme A + TG(i-24:0/a-15:0/i-14:0); catalysed by Diacylglycerol O-acyltransferase 1 (DGAT1)

Linked pathways
Glycolysis via Dihydroxyacetone phosphate

Proteins
Glycerol-3-phosphate dehydrogenase [NAD(+)], cytoplasmic (GPD1, Q5EA88); Dihydroxyacetone phosphate acyltransferase (GNPAT, A4IF87); Lipin 1 (LPIN1, E1BPE8); Diacylglycerol O-acyltransferase 1 (DGAT1, Q8MK44); 1-acyl-sn-glycerol-3-phosphate acyltransferase alpha (AGPAT1, Q95JH2)

Metabolites
Anteisopentadecanoyl-CoA; Coenzyme A; DG(i-24:0/a-15:0/0:0); Dihydroxyacetone phosphate; Glycerol 3-phosphate; Hydrogen Ion; Isotetracosanoyl-CoA; Isotetradecanoyl-CoA; LPA(i-24:0/0:0); NAD; NADH; PA(i-24:0/a-15:0); Phosphate; TG(i-24:0/a-15:0/i-14:0); Water

References
PMID 8944226